TCA cycle in an organism or community that the file does not name
Subsystem of 428 (emmaatlls/git_repository_emma), a genome-scale metabolic model of an organism or community that the file does not name. It holds 3 reactions and 4 genes.
The model file names no subsystems; reactions are grouped by the subsystem or pathway that their identifiers have in BiGG, VMH, KEGG or MetaCyc, so a group may be only a fragment of its pathway.

reaction | equation | compartment | EC | gene rule | PMID
Pyruvate carboxylase | ATP + Bicarbonate + Pyruvate => ADP + H+ + Oxaloacetate + Phosphate | cytosol | 6.4.1.1 | IHNGAE_00957 | -
Pyruvate dehydrogenase (dihydrolipoamide dehydrogenase) reversible | Dihydrolipoamide + NAD+ => H+ + Lipoamide + NADH | cytosol | 1.8.1.4 | IHNGAE_02891 or IHNGAE_03225 | -
Oxoglutarate dehydrogenase (lipoamide) | 2-Oxoglutarate + H+ + Lipoamide <=> CO2 + S Succinyldihydrolipoamide | cytosol | 1.2.4.2 | IHNGAE_03227 | -

Genes: IHNGAE_03227, IHNGAE_00957, IHNGAE_02891, IHNGAE_03225